One subsystem of AGORA 1.03 Escherichia albertii KF1, a genome-scale metabolic model of Escherichia albertii KF1: 4 reactions and 4 genes.

- L-Carnitinyl-CoA <=> crotonobetainyl-CoA + H2O in the cytosol. Carnityl-CoA dehydratse (EC 4.2.1.149), encoded by g.214925.CDS.1110.
- 2,3-Dihydroxybenzoate + ATP + H+ => (2,3-Dihydroxybenzoyl)adenylate + Diphosphate in the cytosol. 2,3-dihydroxybenzoate adenylate synthase (EC 2.7.7.58), encoded by g.214925.CDS.979.
- NADP+ + Protein dithiol <=> H+ + NADPH + Protein disulfide in the cytosol. NADPH protein-disulfide oxidoreductase, encoded by g.214925.CDS.1430.
- H2O + Peptide-L-methionine + Oxidized thioredoxin <=> Peptide-L-methionine (R)-S-oxide + Reduced thioredoxin in the cytosol. Peptide-methionine thioredoxin-disulfide S-oxidoreductase, encoded by g.214925.CDS.4403.

Genes: g.214925.CDS.1110, g.214925.CDS.979, g.214925.CDS.1430, g.214925.CDS.4403

Subsystem: Others